AGORA2 Escherichia coli O91: Urea cycle
Organism: Escherichia coli O91
7 reactions and 11 genes.

1. N-acetylglutamate synthase, EC 2.3.1.1
   Acetyl-CoA + L-glutamate -> N-acetyl-L-glutamate(2-) + CoA + H+  (cytosol)
   Genes: 1055539.4.689_1.peg

2. Acetylornithine deacetylase, reversible, EC 3.5.1.14, 3.5.1.16
   N(2)-acetyl-L-ornithine + H2O <-> Acetate + Ornithine  (cytosol)
   Genes: 1055539.4.1959_8.peg or 1055539.4.2204_14.peg or 1055539.4.3892_14.peg or 1055539.4.919_10.peg

3. ornithine carbamoyltransferase, EC 2.1.3.3
   Carbamoyl phosphate + Ornithine <-> L-citrulline + H+ + phosphate  (cytosol)
   Genes: 1055539.4.2719_21.peg

4. Ornithine Decarboxylase, EC 4.1.1.17
   H+ + Ornithine -> CO2 + Putrescine  (cytosol)
   Genes: I120_RS0104040 or I120_RS0111930 or I120_RS0111935

5. Spermidine Synthase, EC 2.5.1.16
   S-Adenosylmethioninamine + Putrescine -> 5-Methylthioadenosine + H+ + Spermidine  (cytosol)
   Genes: I120_RS0107035

6. N-acetyl-g-glutamyl-phosphate reductase, EC 1.2.1.38
   2-acetamido-5-oxopentanoate + NADP+ + phosphate <-> N-acetyl-L-gamma-glutamyl phosphate(3-) + H+ + NADPH  (cytosol)
   Genes: 1055539.4.4743.peg

7. L-Glutamate 5-Semialdehyde Dehydratase (Spontaneous)
   L-Glutamate 5-semialdehyde -> 1-Pyrroline-5-carboxylate + H2O + H+  (cytosol)

Genes: 1055539.4.689_1.peg, 1055539.4.1959_8.peg, 1055539.4.2204_14.peg, 1055539.4.3892_14.peg, 1055539.4.919_10.peg, 1055539.4.4743.peg, 1055539.4.2719_21.peg, I120_RS0104040, I120_RS0111930, I120_RS0111935, I120_RS0107035